One subsystem of Lactobacillus rhamnosus strain 116 (Tjmoutinho/Lactobacillus), a genome-scale metabolic model of Lacticaseibacillus rhamnosus: 7 reactions and 3 genes.
The model file names no subsystems; reactions are grouped by the subsystem or pathway that their identifiers have in BiGG, VMH, KEGG or MetaCyc, so a group may be only a fragment of its pathway.

1. rxn04723, EC 1.2.1.-
   H2O + NAD + 3-Methylsalicylaldehyde <=> NADH + 2 H+ + 3-Methylsalicylate  (cytosol)
   Genes: 47715__SBML_DOTWSBML_DOT__peg_._302

2. (2-naphthyl)methanol:NAD+ oxidoreductase, EC 1.1.1.1
   NAD + (2-Naphthyl)methanol <=> NADH + H+ + 2-Naphthaldehyde  (cytosol)
   Genes: 47715__SBML_DOTWSBML_DOT__peg_._1058 or 47715__SBML_DOTWSBML_DOT__peg_._1580

3. rxn04737, EC 1.2.1.-
   H2O + NAD + 2-Naphthaldehyde <=> NADH + 2 H+ + 2-Naphthoic acid  (cytosol)
   Genes: 47715__SBML_DOTWSBML_DOT__peg_._302

4. salicylaldehyde:NAD+ oxidoreductase, EC 1.2.1.-, 1.2.1.65
   H2O + NAD + Salicylaldehyde <=> NADH + 2 H+ + SALC  (cytosol)
   Genes: 47715__SBML_DOTWSBML_DOT__peg_._302

5. 1-hydroxymethylnaphthalene:NAD+ oxidoreductase, EC 1.1.1.1
   NAD + 1-Naphthalenemethanol <=> NADH + H+ + 1-Naphthaldehyde  (cytosol)
   Genes: 47715__SBML_DOTWSBML_DOT__peg_._1058 or 47715__SBML_DOTWSBML_DOT__peg_._1580

6. rxn04727, EC 1.2.1.-
   H2O + NAD + 1-Naphthaldehyde <=> NADH + 2 H+ + 1-Naphthoic acid  (cytosol)
   Genes: 47715__SBML_DOTWSBML_DOT__peg_._302

7. rxn04744, EC 1.2.1.-
   H2O + NAD + 4-Hydroxymethylsalicylaldehyde <=> NADH + 2 H+ + 4-Hydroxymethylsalicylate  (cytosol)
   Genes: 47715__SBML_DOTWSBML_DOT__peg_._302

Subsystem: Naphthalene degradation